Vitamin B2 metabolism in Clostridium symbiosum WAL-14163
Subsystem of AGORA 1.03 Clostridium symbiosum WAL-14163, a genome-scale metabolic model of Clostridium symbiosum WAL-14163. It holds 12 reactions and 14 genes.

- D-ribulose 5-phosphate(2-) => 3,4-dihydroxy-2-butanone 4-phosphate + Formate + H+ in the cytosol. 3,4-Dihydroxy-2-butanone-4-phosphate synthase (EC 4.1.99.12), encoded by 742740.3.peg.1056.
- 4-(1-D-Ribitylamino)-5-aminouracil + 3,4-dihydroxy-2-butanone 4-phosphate => 6,7-Dimethyl-8-(1-D-ribityl)lumazine + 2 H2O + phosphate in the cytosol. riboflavin synthase (EC 2.5.1.78, 2.5.1.9), encoded by 742740.3.peg.1055.
- 2 6,7-Dimethyl-8-(1-D-ribityl)lumazine => 4-(1-D-Ribitylamino)-5-aminouracil + Riboflavin in the cytosol. riboflavin synthase (EC 2.5.1.9), encoded by 742740.3.peg.1057.
- ATP + Riboflavin => ADP + FMN + H+ in the cytosol. Riboflavin Kinase (EC 2.7.1.26), encoded by 742740.3.peg.3003.
- ATP + FMN + H+ => FAD + Diphosphate in the cytosol. FMN Adenylyltransferase (EC 2.7.7.2), encoded by 742740.3.peg.3003.
- FMN + H+ + NADPH => Reduced FMN + NADP+ in the cytosol. FMN reductase (EC 1.5.1.-, 1.5.1.38, 1.5.1.39), encoded by 742740.3.peg.1994.
- GTP + 3 H2O => 2,5-Diamino-6-hydroxy-4-(5-phosphoribosylamino)-pyrimidine + Formate + 2 H+ + Diphosphate in the cytosol. GTP cyclohydrolase II, encoded by 742740.3.peg.1056.
- 2,5-Diamino-6-hydroxy-4-(5-phosphoribosylamino)-pyrimidine + H2O + H+ => 5-Amino-6-(5-phosphoribosylamino)uracil + Ammonium in the cytosol. diaminohydroxyphosphoribosylaminopyrimidine deaminase, encoded by 742740.3.peg.1058.
- 5-Amino-6-(5-phosphoribosylamino)uracil + H+ + NADPH => 5-Amino-6-(5-phosphoribitylamino)uracil + NADP+ in the cytosol. 5-amino-6-(5-phosphoribosylamino)uracil reductase (EC 1.1.1.193), encoded by 742740.3.peg.1058.
- 5-Amino-6-(5-phosphoribitylamino)uracil + H2O => 4-(1-D-Ribitylamino)-5-aminouracil + phosphate in the cytosol. pyrimidine phosphatase (EC 3.1.3.-, 3.1.3.104), no gene assigned.
- ATP + GTP => AMP + Guanosine 3-diphosphate 5-triphosphate + H+ in the cytosol. GTP diphosphokinase (EC 2.7.6.5), encoded by 742740.3.peg.3363 or 742740.3.peg.3745 or 742740.3.peg.405 or 742740.3.peg.4696 or 742740.3.peg.685 or 742740.3.peg.972 or 742740.3.peg.992.
- H2O + NMN => phosphate + N-Ribosylnicotinamide in the cytosol. 5-Nucleotidase (dTMP) (EC 3.1.3.35, 3.1.3.5, 3.1.3.89), encoded by 742740.3.peg.3178.

Genes: 742740.3.peg.1058, 742740.3.peg.1056, 742740.3.peg.3003, 742740.3.peg.1994, 742740.3.peg.3363, 742740.3.peg.3745, 742740.3.peg.405, 742740.3.peg.4696, 742740.3.peg.685, 742740.3.peg.972, 742740.3.peg.992, 742740.3.peg.3178, 742740.3.peg.1055, 742740.3.peg.1057